AGORA2 Streptococcus agalactiae CCUG 37742: Methionine and cysteine metabolism
Organism: Streptococcus agalactiae CCUG 37742
21 reactions and 29 genes.

1. 3-Mercaptolactate:NAD+ Oxidoreductase (MCLOR), EC 1.1.1.27
   3-Mercaptolactate + NAD+ <-> H+ + 3-mercaptopyruvate + NADH  (cytosol)
   Genes: WP_000197060.1 or QOR44_RS04470 or SAG0065_RS120870 or SAG0065_RS117815
   MetaNetX MNXR69411

2. 3-Mercaptopyruvate:Cyanide Sulfurtransferase (HMR_6515), EC 2.8.1.2
   3-mercaptopyruvate + Sulfite -> Pyruvate + thiosulfate(2-)  (cytosol)
   Genes: SAG0065_RS118725 or WP_000009961.1
   Rhea 21743; KEGG R03105

3. 3-sulfolactate bisulfite-lyase (SLBSL)
   3-Sulfolactate <-> H+ + Pyruvate + Sulfite  (cytosol)
   Genes: SAG0065_RS121670 or gloA

4. cysteine synthase (Thiosulfate) (CYSS3r), EC 2.5.1.47
   O-Acetyl-L-serine + Reduced thioredoxin + thiosulfate(2-) <-> Acetate + L-cysteine + H+ + Sulfite + Oxidized thioredoxin  (cytosol)
   Genes: SAG0065_RS115670
   MetaNetX MNXR82091

5. Cysteine Desulfhydrase (CYSDS), EC 4.4.1.1
   L-cysteine + H2O -> Hydrogen sulfide + Ammonium + Pyruvate  (cytosol)
   Genes: WP_000568323.1 or SAG0065_RS119950
   MetaNetX MNXR82085

6. cysteine synthase (CYSS), EC 2.5.1.47
   O-Acetyl-L-serine + Hydrogen sulfide -> Acetate + L-cysteine + H+  (cytosol)
   Genes: 1154814.3.1289_5.peg
   MetaNetX MNXR30965

7. L-methionine-S-oxide reductase, reversible (METSOXR1r), EC 1.8.4.13, 1.8.4.14
   L-Methionine Sulfoxide + Reduced thioredoxin <-> H2O + L-methionine + Oxidized thioredoxin  (cytosol)
   Genes: SAG0065_RS121540
   MetaNetX MNXR83306

8. 3-Mercaptopyruvate Sulfurtransferase (MCPST), EC 2.8.1.2
   hydrogen cyanide + 3-mercaptopyruvate -> H+ + Pyruvate + thiocyanate  (cytosol)
   Genes: SAG0065_RS118725 or WP_000009961.1
   KEGG R03106; MetaNetX MNXR101422

9. Serine acetyltransferase (EC 2.3.1.30) (SERATi)
   Acetyl-CoA + L-serine -> O-Acetyl-L-serine + CoA  (cytosol)
   Genes: 1154814.3.132_1.peg
   MetaNetX MNXR4808

10. L-Serine Ammonia-Lyase Ec:4.3.1.17 (r0060)
   L-serine -> Ammonium + Pyruvate  (cytosol)
   Genes: SAG0065_RS115005 and SAG0065_RS115010
   MetaNetX MNXR84190

11. Methyltransferase (5MTHCYST), EC 2.1.1.-
   5 Methyltetrahydropteroyltri L glutamate + S-Adenosyl-L-homocysteine + H+ <-> S-Adenosyl-L-methionine + Tetrahydropteroyltri L glutamate  (cytosol)
   Genes: SAG0065_RS120655 or WP_000241563.1
   MetaNetX MNXR29256

12. S-adenosyl-L-methionine:S-adenosyl-L-methionine 3-amino-3-carboxypropyltransferase (AMTH3A3CPT)
   3 S-Adenosyl-L-methionine <-> 3 5-Methylthioadenosine + 4 H+ + Nicotianamine  (cytosol)
   Genes: SAG0065_RS115670

13. homocysteine S-methyltransferase (HCYSMT), EC 2.1.1.10
   S-Adenosyl-L-methionine + L-homocysteine -> S-Adenosyl-L-homocysteine + H+ + L-methionine  (cytosol)
   Genes: 1154814.3.1640.peg
   MetaNetX MNXR2929

14. Adenosylhomocysteinase (AHC), EC 3.3.1.1
   S-Adenosyl-L-homocysteine + H2O <-> Adenosine + L-homocysteine  (cytosol)
   Genes: WP_000128173.1 or SAG0065_RS117075 or WP_000158740.1
   MetaNetX MNXR578

15. Cystathionine Beta-Synthase (CYSTS), EC 4.2.1.22
   L-homocysteine + L-serine -> L-cystathionine + H2O  (cytosol)
   Genes: 1154814.3.1289_5.peg
   Rhea 10115; KEGG R01290; MetaNetX MNXR97019

16. cystathionine b-lyase (CYSTL), EC 4.4.1.8
   L-cystathionine + H2O -> L-homocysteine + Ammonium + Pyruvate  (cytosol)
   Genes: 1154814.3.402_18.peg
   MetaNetX MNXR93712

17. Homocysteine Methyltransferase (HCYSMT2), EC 2.1.1.10
   L-homocysteine + S-Methyl-L-methionine -> H+ + 2 L-methionine  (cytosol)
   Genes: WP_000532340.1 or SAG0065_RS114000
   MetaNetX MNXR2930

18. Methionine Synthase (METS), EC 2.1.1.13
   5-Methyltetrahydrofolate + L-homocysteine -> H+ + L-methionine + 5,6,7,8-Tetrahydrofolate  (cytosol)
   Rhea 11175; KEGG R00946; MetaNetX MNXR101481

19. 5 methyltetrahydropteroyltriglutamate homocysteine S methyltransferase (MTHPTGHM), EC 2.1.1.14
   5 Methyltetrahydropteroyltri L glutamate + L-homocysteine -> L-methionine + Tetrahydropteroyltri L glutamate  (cytosol)
   Genes: 1154814.3.256_18.peg
   MetaNetX MNXR7613

20. S-adenosylhomocysteine nucleosidase reversible (AHCYSNS_r), EC 3.2.2.9
   S-Adenosyl-L-homocysteine + H2O <-> Adenine + S-Ribosyl-L-homocysteine  (cytosol)
   Genes: SAG0065_RS120935 and SAG0065_RS120935
   MetaNetX MNXR579

21. S-ribosylhomocysteine cleavage enzyme (RHCCE), EC 4.4.1.21
   S-Ribosyl-L-homocysteine -> 4,5-dihydroxy-2,3-pentanedione + L-homocysteine  (cytosol)
   Genes: WP_000159885.1 or SAG0065_RS115535
   MetaNetX MNXR4623